Valine, leucine, and isoleucine metabolism in an organism or community that the file does not name
Subsystem of E. coli iJR904 (bioasp/meneco-pp), a genome-scale metabolic model of an organism or community that the file does not name. It holds 14 reactions.
The model file names no subsystems; reactions are grouped by the subsystem or pathway that their identifiers have in BiGG, VMH, KEGG or MetaCyc, so a group may be only a fragment of its pathway.

- (R)-2,3-Dihydroxy-3-methylbutanoate → H2O + 3-Methyl-2-oxobutanoate in the cytosol. Dihydroxy-acid dehydratase (2,3-dihydroxy-3-methylbutanoate) (EC 4.2.1.9), no gene assigned.
- 3-Methyl-2-oxobutanoate + Acetyl-CoA + H2O → H+ + 3-Carboxy-3-hydroxy-4-methylpentanoate + Coenzyme A in the cytosol. 2-isopropylmalate synthase (EC 2.3.3.13), no gene assigned.
- 3-Methyl-2-oxobutanoate + ala-L ⇌ Pyruvate + val-L in the cytosol. Valine-pyruvate aminotransferase (EC 2.6.1.66), no gene assigned.
- 2-Oxobutanoate + H+ + Pyruvate → CO2 + (S)-2-Aceto-2-hydroxybutanoate in the cytosol. 2-aceto-2-hydroxybutanoate synthase (EC 2.2.1.6), no gene assigned.
- (S)-2-Aceto-2-hydroxybutanoate + H+ + Nicotinamide adenine dinucleotide phosphate - reduced ⇌ Nicotinamide adenine dinucleotide phosphate + (R)-2,3-Dihydroxy-3-methylpentanoate in the cytosol. Ketol-acid reductoisomerase (2-Acetolactate) (EC 1.1.1.86), no gene assigned.
- (R)-2,3-Dihydroxy-3-methylpentanoate → H2O + (S)-3-Methyl-2-oxopentanoate in the cytosol. Dihydroxy-acid dehydratase (2,3-dihydroxy-3-methylpentanoate) (EC 4.2.1.9), no gene assigned.
- 2-Oxoglutarate + ile-L ⇌ glu-L + (S)-3-Methyl-2-oxopentanoate in the cytosol. Isoleucine transaminase (EC 2.6.1.42), no gene assigned.
- 4-Methyl-2-oxopentanoate + glu-L → leu-L + 2-Oxoglutarate in the cytosol. Leucine transaminase (irreversible) (EC 2.6.1.42, 2.6.1.6, 2.6.1.67), no gene assigned.
- H+ + 2 Pyruvate → CO2 + (S)-2-Acetolactate in the cytosol. Acetolactate synthase (EC 2.2.1.6), no gene assigned.
- (R)-2,3-Dihydroxy-3-methylbutanoate + Nicotinamide adenine dinucleotide phosphate ⇌ H+ + Nicotinamide adenine dinucleotide phosphate - reduced + (S)-2-Acetolactate in the cytosol. Ketol-acid reductoisomerase (2,3-dihydroxy-3-methylbutanoate) (EC 1.1.1.383, 1.1.1.86), no gene assigned.
- 3-Carboxy-2-hydroxy-4-methylpentanoate + Nicotinamide adenine dinucleotide → H+ + 3-Carboxy-4-methyl-2-oxopentanoate + Nicotinamide adenine dinucleotide - reduced in the cytosol. 3-isopropylmalate dehydrogenase (EC 1.1.1.85), no gene assigned.
- 3-Carboxy-4-methyl-2-oxopentanoate + H+ → CO2 + 4-Methyl-2-oxopentanoate in the cytosol. 2-Oxo-4-methyl-3-carboxypentanoate decarboxylation (EC 1.1.1.85), no gene assigned.
- 3-Carboxy-2-hydroxy-4-methylpentanoate ⇌ 2-Isopropylmaleate + H2O in the cytosol. 3-isopropylmalate dehydratase (EC 4.2.1.33), no gene assigned.
- thr-L → Ammonium + 2-Oxobutanoate in the cytosol. L-threonine deaminase (EC 4.3.1.19), no gene assigned.